One subsystem of Cecum.out.p_ctg.gfa.seq.fa.len.circular.fa.045 (ParkinsonLab/ChickenGIT_modeling), a genome-scale metabolic model of an organism or community that the file does not name: 26 reactions and 1 gene.

1. Butyryl-[acyl-carrier protein]:malonyl-CoA C-acyltransferase(decarboxylating, oxoacyl- and enoyl-reducing), EC 2.3.1.85, 2.3.1.86
   H+ + NADH + But-2-enoyl-[acyl-carrier protein] → NAD + Butyryl-ACP  (cytosol)
   Genes: Cecum_out_p_ctg_gfa_seq_fa_len_circular__623714_622158

2. butyryl-[acyl-carrier protein]:malonyl-[acyl-carrier-protein] C-acyltransferase (decarboxylating), EC 2.3.1.85, 2.3.1.86
   H+ + Butyryl-ACP + Malonyl-acyl-carrierprotein- → CO2 + 3-Oxohexanoyl-[acp] + ACP  (cytosol)
   Genes: Cecum_out_p_ctg_gfa_seq_fa_len_circular__623714_622158

3. (3R)-3-Hydroxyhexanoyl-[acyl-carrier-protein]:NADP+ oxidoreductase, EC 2.3.1.85, 2.3.1.86
   NADP + D-3-Hydroxyhexanoyl-[acp] ⇌ H+ + NADPH + 3-Oxohexanoyl-[acp]  (cytosol)
   Genes: Cecum_out_p_ctg_gfa_seq_fa_len_circular__623714_622158

4. Dodecanoyl-[acyl-carrier protein]:malonyl-CoA C-acyltransferase(decarboxylating, oxoacyl- and enoyl-reducing), EC 2.3.1.85, 2.3.1.86
   H+ + NADH + (2E)-Dodecenoyl-[acp] → NAD + Dodecanoyl-ACP  (cytosol)
   Genes: Cecum_out_p_ctg_gfa_seq_fa_len_circular__623714_622158

5. dodecanoyl-[acyl-carrier-protein]:malonyl-[acyl-carrier-protein] C-acyltransferase (decarboxylating), EC 2.3.1.85, 2.3.1.86
   H+ + Dodecanoyl-ACP + Malonyl-acyl-carrierprotein- → CO2 + 3-oxotetradecanoyl-acp + ACP  (cytosol)
   Genes: Cecum_out_p_ctg_gfa_seq_fa_len_circular__623714_622158

6. (3R)-3-Hydroxytetradecanoyl-[acyl-carrier-protein]:NADP+ oxidoreductase, EC 2.3.1.85, 2.3.1.86
   NADP + HMA ⇌ H+ + NADPH + 3-oxotetradecanoyl-acp  (cytosol)
   Genes: Cecum_out_p_ctg_gfa_seq_fa_len_circular__623714_622158

7. (3R)-3-Hydroxybutanoyl-[acyl-carrier-protein] hydro-lyase, EC 2.3.1.85, 2.3.1.86
   D-3-Hydroxyhexanoyl-[acp] ⇌ H2O + (2E)-Hexenoyl-[acp]  (cytosol)
   Genes: Cecum_out_p_ctg_gfa_seq_fa_len_circular__623714_622158

8. Hexanoyl-[acyl-carrier protein]:malonyl-CoA C-acyltransferase(decarboxylating, oxoacyl- and enoyl-reducing), EC 2.3.1.85, 2.3.1.86
   H+ + NADH + (2E)-Hexenoyl-[acp] → NAD + Hexanoyl-ACP  (cytosol)
   Genes: Cecum_out_p_ctg_gfa_seq_fa_len_circular__623714_622158

9. hexanoyl-[acyl-carrier protein]:malonyl-[acyl-carrier-protein] C-acyltransferase (decarboxylating), EC 2.3.1.85, 2.3.1.86
   H+ + Hexanoyl-ACP + Malonyl-acyl-carrierprotein- → CO2 + 3-oxooctanoyl-acp + ACP  (cytosol)
   Genes: Cecum_out_p_ctg_gfa_seq_fa_len_circular__623714_622158

10. (3R)-3-Hydroxyoctanoyl-[acyl-carrier-protein]:NADP+ oxidoreductase, EC 2.3.1.85, 2.3.1.86
   NADP + (R)-3-Hydroxyoctanoyl-[acyl-carrier protein] ⇌ H+ + NADPH + 3-oxooctanoyl-acp  (cytosol)
   Genes: Cecum_out_p_ctg_gfa_seq_fa_len_circular__623714_622158

11. (3R)-3-Hydroxypalmitoyl-[acyl-carrier-protein] hydro-lyase, EC 2.3.1.85, 2.3.1.86
   R-3-hydroxypalmitoyl-acyl-carrierprotein- ⇌ H2O + (2E)-Hexadecenoyl-[acp]  (cytosol)
   Genes: Cecum_out_p_ctg_gfa_seq_fa_len_circular__623714_622158

12. Hexadecanoyl-[acyl-carrier protein]:malonyl-CoA C-acyltransferase(decarboxylating, oxoacyl- and enoyl-reducing), EC 2.3.1.85, 2.3.1.86
   H+ + NADH + (2E)-Hexadecenoyl-[acp] → NAD + hexadecanoyl-acp  (cytosol)
   Genes: Cecum_out_p_ctg_gfa_seq_fa_len_circular__623714_622158

13. (3R)-3-Hydroxybutanoyl-[acyl-carrier-protein] hydro-lyase, EC 2.3.1.85, 2.3.1.86
   (R)-3-Hydroxyoctanoyl-[acyl-carrier protein] → H2O + (2E)-Octenoyl-[acp]  (cytosol)
   Genes: Cecum_out_p_ctg_gfa_seq_fa_len_circular__623714_622158

14. Octanoyl-[acyl-carrier protein]:malonyl-CoA C-acyltransferase(decarboxylating, oxoacyl- and enoyl-reducing), EC 2.3.1.85, 2.3.1.86
   H+ + NADH + (2E)-Octenoyl-[acp] → NAD + Octanoyl-ACP  (cytosol)
   Genes: Cecum_out_p_ctg_gfa_seq_fa_len_circular__623714_622158

15. Octanoyl-[acyl-carrier protein]:malonyl-[acyl-carrier-protein] C-acyltransferase (decarboxylating), EC 2.3.1.85, 2.3.1.86
   H+ + Octanoyl-ACP + Malonyl-acyl-carrierprotein- → CO2 + 3-oxodecanoyl-acp + ACP  (cytosol)
   Genes: Cecum_out_p_ctg_gfa_seq_fa_len_circular__623714_622158

16. (3R)-3-Hydroxydecanoyl-[acyl-carrier-protein]:NADP+ oxidoreductase, EC 2.3.1.85, 2.3.1.86
   H+ + NADPH + 3-oxodecanoyl-acp → NADP + (R)-3-Hydroxydecanoyl-[acyl-carrier protein]  (cytosol)
   Genes: Cecum_out_p_ctg_gfa_seq_fa_len_circular__623714_622158

17. (3R)-3-Hydroxybutanoyl-[acyl-carrier-protein] hydro-lyase, EC 2.3.1.85, 2.3.1.86
   (R)-3-Hydroxydecanoyl-[acyl-carrier protein] ⇌ H2O + (2E)-Decenoyl-[acp]  (cytosol)
   Genes: Cecum_out_p_ctg_gfa_seq_fa_len_circular__623714_622158

18. Decanoyl-[acyl-carrier protein]:malonyl-CoA C-acyltransferase(decarboxylating, oxoacyl- and enoyl-reducing), EC 2.3.1.85, 2.3.1.86
   H+ + NADH + (2E)-Decenoyl-[acp] → NAD + Decanoyl-ACP  (cytosol)
   Genes: Cecum_out_p_ctg_gfa_seq_fa_len_circular__623714_622158

19. Decanoyl-[acyl-carrier protein]:malonyl-[acyl-carrier-protein] C-acyltransferase (decarboxylating), EC 2.3.1.85, 2.3.1.86
   H+ + Decanoyl-ACP + Malonyl-acyl-carrierprotein- → CO2 + 3-oxododecanoyl-acp + ACP  (cytosol)
   Genes: Cecum_out_p_ctg_gfa_seq_fa_len_circular__623714_622158

20. (3R)-3-Hydroxydodecanoyl-[acyl-carrier-protein]:NADP+ oxidoreductase, EC 2.3.1.85, 2.3.1.86
   NADP + D-3-Hydroxydodecanoyl-[acp] ⇌ H+ + NADPH + 3-oxododecanoyl-acp  (cytosol)
   Genes: Cecum_out_p_ctg_gfa_seq_fa_len_circular__623714_622158

21. (3R)-3-Hydroxypalmitoyl-[acyl-carrier-protein] hydro-lyase, EC 2.3.1.85, 2.3.1.86
   HMA ⇌ H2O + (2E)-Tetradecenoyl-[acp]  (cytosol)
   Genes: Cecum_out_p_ctg_gfa_seq_fa_len_circular__623714_622158

22. Tetradecanoyl-[acyl-carrier protein]:malonyl-CoA C-acyltransferase(decarboxylating, oxoacyl- and enoyl-reducing), EC 2.3.1.85, 2.3.1.86
   H+ + NADH + (2E)-Tetradecenoyl-[acp] → NAD + Myristoyl-ACP  (cytosol)
   Genes: Cecum_out_p_ctg_gfa_seq_fa_len_circular__623714_622158

23. Tetradecanoyl-[acyl-carrier protein]:malonyl-[acyl-carrier-protein] C-acyltransferase (decarboxylating), EC 2.3.1.85, 2.3.1.86
   H+ + Myristoyl-ACP + Malonyl-acyl-carrierprotein- → CO2 + 3-oxohexadecanoyl-acp + ACP  (cytosol)
   Genes: Cecum_out_p_ctg_gfa_seq_fa_len_circular__623714_622158

24. (3R)-3-Hydroxypalmitoyl-[acyl-carrier-protein]:NADP+ oxidoreductase, EC 2.3.1.85, 2.3.1.86
   NADP + R-3-hydroxypalmitoyl-acyl-carrierprotein- ⇌ H+ + NADPH + 3-oxohexadecanoyl-acp  (cytosol)
   Genes: Cecum_out_p_ctg_gfa_seq_fa_len_circular__623714_622158

25. (3R)-3-Hydroxybutanoyl-[acyl-carrier protein]:NADP+ oxidoreductase, EC 2.3.1.85, 2.3.1.86
   NADP + (R)-3-Hydroxybutanoyl-[acyl-carrier protein] ⇌ H+ + NADPH + Acetoacetyl-ACP  (cytosol)
   Genes: Cecum_out_p_ctg_gfa_seq_fa_len_circular__623714_622158

26. Acyl-[acyl-carrier-protein]:malonyl-[acyl-carrier-protein] C-acyltransferase (decarboxylating), EC 2.3.1.85, 2.3.1.86
   H+ + Malonyl-acyl-carrierprotein- + Acetyl-ACP → CO2 + Acetoacetyl-ACP + ACP  (cytosol)
   Genes: Cecum_out_p_ctg_gfa_seq_fa_len_circular__623714_622158

Subsystem: gondoate biosynthesis (anaerobic)